# 2-Oxocarboxylic acid metabolism - Aeropyrum pernix
KEGG pathway ape01210
Organism: Aeropyrum pernix (Prokaryotes > Archaea > Thermoproteota > Aeropyrum)
The steps and any description are KEGG's general ones. This genome's genes are matched to them by orthology.
Class: Pathway map

[Citrate cycle, first carbon oxidation, oxaloacetate => 2-oxoglutarate (module M00010, complete in this genome)]
1. Oxaloacetate + Acetyl-CoA => Citrate. Citrate + CoA <=> Acetyl-CoA + H2O + Oxaloacetate (R00351, EC 2.3.3.1, 2.3.3.5). Catalysed by citrate synthase: gltA (APE_1713).
2. Citrate => Isocitrate. Citrate <=> cis-Aconitate + H2O (R01325, EC 4.2.1.3). Catalysed by aconitate hydratase: citB (APE_1618.1). Then: Isocitrate <=> cis-Aconitate + H2O (R01900, EC 4.2.1.3). Catalysed by aconitate hydratase: citB. Alternatively: Citrate <=> Isocitrate (R01324, EC 4.2.1.3). Catalysed by aconitate hydratase: citB.
3. Isocitrate => 2-Oxoglutarate. Isocitrate + NADP+ <=> Oxalosuccinate + NADPH + H+ (R01899, EC 1.1.1.42). Catalysed by isocitrate dehydrogenase: APE_0689.1. Then: Oxalosuccinate <=> 2-Oxoglutarate + CO2 (R00268, EC 1.1.1.42). Catalysed by isocitrate dehydrogenase: APE_0689.1. Alternatively: Isocitrate + NADP+ <=> 2-Oxoglutarate + CO2 + NADPH + H+ (R00267, EC 1.1.1.42). Catalysed by isocitrate dehydrogenase: APE_0689.1.

[Lysine biosynthesis, mediated by LysW, 2-aminoadipate => lysine (module M00031, complete in this genome)]
1. L-2-Aminoadipate => LysW-gamma-L-alpha-aminoadipate. L-2-Aminoadipate + alpha-Aminoadipate carrier protein LysW + ATP <=> LysW-gamma-L-alpha-aminoadipate + ADP + Orthophosphate (R09775, EC 6.3.2.43). Catalysed by [lysine-biosynthesis-protein LysW]---L-2-aminoadipate ligase: lysX (APE_1463).
2. LysW-gamma-L-alpha-aminoadipate => LysW-gamma-L-alpha-aminoadipyl 6-phosphate. LysW-gamma-L-alpha-aminoadipate + ATP <=> LysW-gamma-L-alpha-aminoadipyl 6-phosphate + ADP (R09776, EC 2.7.2.17). Catalysed by [amino group carrier protein]-L-2-aminoadipate/L-glutamate 6-kinase: lysZ (APE_1461.1).
3. LysW-gamma-L-alpha-aminoadipyl 6-phosphate => LysW-gamma-L-alpha-aminoadipate 6-semialdehyde. LysW-gamma-L-alpha-aminoadipyl 6-phosphate + NADPH + H+ <=> LysW-gamma-L-alpha-aminoadipate 6-semialdehyde + NADP+ + Orthophosphate (R09777, EC 1.2.1.103). Catalysed by [amino group carrier protein]-6-phospho-L-2-aminoadipate/5-phospho-L-glutamate reductase: lysY (APE_1462).
4. LysW-gamma-L-alpha-aminoadipate 6-semialdehyde => LysW-gamma-L-lysine. LysW-gamma-L-alpha-aminoadipate 6-semialdehyde + L-Glutamate <=> LysW-gamma-L-lysine + 2-Oxoglutarate (R09778, EC 2.6.1.118). Catalysed by [amino-group carrier protein]-gamma-(L-lysyl/L-ornithyl)-L-glutamate aminotransferase: lysJ (APE_1464).
5. LysW-gamma-L-lysine => L-Lysine. LysW-gamma-L-lysine + H2O <=> L-Lysine + alpha-Aminoadipate carrier protein LysW (R09779, EC 3.5.1.130). Catalysed by [amino group carrier protein]-lysine/ornithine hydrolase: lysK (APE_1467.1).

[Ornithine biosynthesis, mediated by LysW, glutamate => ornithine (module M00763, partly present)]
1. L-Glutamate => LysW-L-glutamate. Reaction R10929. No gene is listed for this step.
2. LysW-L-glutamate => LysW-L-glutamyl 5-phosphate. LysW-L-glutamate + ATP <=> LysW-L-glutamyl 5-phosphate + ADP (R10930, EC 2.7.2.19). Catalysed by [amino group carrier protein]-L-2-aminoadipate/L-glutamate 6-kinase: lysZ.
3. LysW-L-glutamyl 5-phosphate => LysW-L-glutamate 5-semialdehyde. LysW-L-glutamyl 5-phosphate + NADPH + H+ <=> LysW-L-glutamate 5-semialdehyde + NADP+ + Orthophosphate (R10931, EC 1.2.1.106). Catalysed by [amino group carrier protein]-6-phospho-L-2-aminoadipate/5-phospho-L-glutamate reductase: lysY.
4. LysW-L-glutamate 5-semialdehyde => LysW-L-ornithine. LysW-L-glutamate 5-semialdehyde + L-Glutamate <=> LysW-L-ornithine + 2-Oxoglutarate (R10932, EC 2.6.1.-). Catalysed by [amino-group carrier protein]-gamma-(L-lysyl/L-ornithyl)-L-glutamate aminotransferase: lysJ.
5. LysW-L-ornithine => L-Ornithine. LysW-L-ornithine + H2O <=> L-Ornithine + alpha-Aminoadipate carrier protein LysW (R10933, EC 3.5.1.132). Catalysed by [amino group carrier protein]-lysine/ornithine hydrolase: lysK.

[Further reactions]
Pyruvate => (S)-2-Acetolactate. (S)-2-Acetolactate + CO2 <=> 2 Pyruvate (R00226, EC 2.2.1.6). Catalysed by acetolactate synthase I/II/III large subunit: APE_2509.
(R)-2,3-Dihydroxy-3-methylbutanoate => 3-Methyl-2-oxobutanoic acid. (R)-2,3-Dihydroxy-3-methylbutanoate <=> 3-Methyl-2-oxobutanoic acid + H2O (R04441, EC 4.2.1.9). Catalysed by dihydroxy-acid dehydratase: ilvD (APE_0013.1).
2-Oxobutanoate => (S)-2-Aceto-2-hydroxybutanoate. Pyruvate + 2-Oxobutanoate <=> (S)-2-Aceto-2-hydroxybutanoate + CO2 (R08648, EC 2.2.1.6). Catalysed by acetolactate synthase I/II/III large subunit: APE_2509.
(R)-2,3-Dihydroxy-3-methylpentanoate => (S)-3-Methyl-2-oxopentanoic acid. (R)-2,3-Dihydroxy-3-methylpentanoate <=> (S)-3-Methyl-2-oxopentanoic acid + H2O (R05070, EC 4.2.1.9). Catalysed by dihydroxy-acid dehydratase: ilvD.
L-Aspartate => 4-Phospho-L-aspartate. ATP + L-Aspartate <=> ADP + 4-Phospho-L-aspartate (R00480, EC 2.7.2.4). Catalysed by aspartate kinase: lysC (APE_1140.1).
4-Phospho-L-aspartate => L-Aspartate 4-semialdehyde. L-Aspartate 4-semialdehyde + Orthophosphate + NADP+ <=> 4-Phospho-L-aspartate + NADPH + H+ (R02291, EC 1.2.1.11). Catalysed by aspartate-semialdehyde dehydrogenase: asd (APE_1143).
Links 2-Oxoglutarate + L-Phenylalanine and L-Glutamate + Phenylpyruvate. L-Phenylalanine + 2-Oxoglutarate <=> Phenylpyruvate + L-Glutamate (R00694, EC 2.6.1.1). Catalysed by aspartate aminotransferase: aspC (APE_0674.1), aspC (APE_2248.1).
Links 2-Oxoglutarate + L-Tyrosine and L-Glutamate + 3-(4-Hydroxyphenyl)pyruvate. L-Tyrosine + 2-Oxoglutarate <=> 3-(4-Hydroxyphenyl)pyruvate + L-Glutamate (R00734, EC 2.6.1.1). Catalysed by aspartate aminotransferase: aspC.
2-Oxoglutarate => Succinyl-CoA. 2 Reduced ferredoxin + Succinyl-CoA + CO2 + 2 H+ <=> 2 Oxidized ferredoxin + 2-Oxoglutarate + CoA (R01197, EC 1.2.7.11, 1.2.7.3). Catalysed by 2-oxoglutarate/2-oxoacid ferredoxin oxidoreductase subunit alpha: APE_1473.1, APE_2126.1; 2-oxoglutarate/2-oxoacid ferredoxin oxidoreductase subunit beta: APE_1472, APE_2128.
2-Oxoglutarate => Succinyl-CoA. 2-Oxoglutarate + CoA + NAD+ <=> Succinyl-CoA + CO2 + NADH + H+ (R08549, EC 1.2.1.105). Catalysed by dihydrolipoyl dehydrogenase: pdhD (APE_1669.1).
2-Oxoadipate => Glutaryl-CoA. 2-Oxoadipate + CoA + NAD+ <=> Glutaryl-CoA + CO2 + NADH + H+ (R01933, EC 1.2.1.-). Catalysed by dihydrolipoyl dehydrogenase: pdhD.
2-Oxoadipate <=> L-2-Aminoadipate. L-2-Aminoadipate + 2-Oxoglutarate <=> 2-Oxoadipate + L-Glutamate (R01939, EC 2.6.1.39). Catalysed by 2-aminoadipate transaminase: agt (APE_0169.1).
Pyruvate => Acetyl-CoA. Pyruvate + CoA + NAD+ <=> Acetyl-CoA + CO2 + NADH + H+ (R00209, EC 1.2.1.104). Catalysed by pyruvate dehydrogenase E1 component subunit alpha: pdhA (APE_1677.1); pyruvate dehydrogenase E1 component subunit beta: pdhB (APE_1674); dihydrolipoyl dehydrogenase: pdhD; pyruvate dehydrogenase E2 component (dihydrolipoyllysine-residue acetyltransferase): pdhC (APE_1671).
Pyruvate => Acetyl-CoA. 2 Reduced ferredoxin + Acetyl-CoA + CO2 + 2 H+ <=> 2 Oxidized ferredoxin + Pyruvate + CoA (R01196, EC 1.2.7.11). Catalysed by 2-oxoglutarate/2-oxoacid ferredoxin oxidoreductase subunit alpha: APE_1473.1, APE_2126.1; 2-oxoglutarate/2-oxoacid ferredoxin oxidoreductase subunit beta: APE_1472, APE_2128.
3-Methyl-2-oxobutanoic acid => 2-Methylpropanoyl-CoA. 3-Methyl-2-oxobutanoic acid + CoA + NAD+ <=> 2-Methylpropanoyl-CoA + CO2 + NADH + H+ (R01210, EC 1.2.1.25). Catalysed by dihydrolipoyl dehydrogenase: pdhD.
(S)-3-Methyl-2-oxopentanoic acid => (S)-2-Methylbutanoyl-CoA. (S)-3-Methyl-2-oxopentanoic acid + CoA + NAD+ <=> (S)-2-Methylbutanoyl-CoA + CO2 + NADH + H+ (R03171, EC 1.2.1.25). Catalysed by dihydrolipoyl dehydrogenase: pdhD.
Oxaloacetate <=> L-Aspartate. L-Aspartate + 2-Oxoglutarate <=> Oxaloacetate + L-Glutamate (R00355, EC 2.6.1.1). Catalysed by aspartate aminotransferase: aspC.
4-Methyl-2-oxopentanoate => 3-Methylbutanoyl-CoA. 4-Methyl-2-oxopentanoate + CoA + NAD+ <=> 3-Methylbutanoyl-CoA + CO2 + NADH + H+ (R01651, EC 1.2.1.25). Catalysed by dihydrolipoyl dehydrogenase: pdhD.
L-Alanine <=> Pyruvate. L-Alanine + Glyoxylate <=> Pyruvate + Glycine (R00369, EC 2.6.1.-). Catalysed by 2-aminoadipate transaminase: agt.

[Modules complete in this genome]
Lysine biosynthesis, mediated by LysW, 2-aminoadipate => lysine (M00031)
Citrate cycle, first carbon oxidation, oxaloacetate => 2-oxoglutarate (M00010)
Citrate cycle, second carbon oxidation, 2-oxoglutarate => oxaloacetate (M00011)
Pyruvate oxidation, pyruvate => acetyl-CoA (M00307)
